Nucleotides in an organism or community that the file does not name
Subsystem of Skeletal Muscle ['T1(81439)'] (ACabbia/tissueModels-distance), a genome-scale metabolic model of an organism or community that the file does not name. It holds 65 reactions and 30 genes.
The model file names no subsystems; reactions are grouped by the subsystem or pathway that their identifiers have in BiGG, VMH, KEGG or MetaCyc, so a group may be only a fragment of its pathway.

1. Adenosine monophosphate deaminase (AMPDA), EC 3.5.4.17, 3.5.4.6
   AMP(2-) + H2O + H+ → IMP(2-) + ammonium  (cytoplasm)
   Genes: HGNC:468 or HGNC:469 or HGNC:470

2. ATP diphosphohydrolase (ATPH1e), EC 3.6.1.5
   ATP(4-) + 2 H2O → AMP(2-) + 2 H+ + 2 phosphate  (extracellular space)
   Genes: HGNC:3363 or HGNC:3364 or HGNC:3365 or HGNC:3367 or HGNC:3368

3. ATP diphosphohydrolase (ATPH2e), EC 3.1.3, 3.1.3.2, 3.6.1.15
   ADP(3-) + H2O → AMP(2-) + H+ + phosphate  (extracellular space)
   Genes: HGNC:24860 or HGNC:3363 or HGNC:3364 or HGNC:3365 or HGNC:3367 or HGNC:3368

4. cytidine kinase (ATP), mitochondrial (CYTDK2m), EC 2.7.1.213, 2.7.1.48
   ATP(4-) + cytidine → ADP(3-) + CMP(2-) + H+  (mitochondrion)

5. adentylate kinase (GTP) (ADK3m), EC 2.7.4.10, 2.7.4.4
   AMP(2-) + GTP(4-) ⇌ ADP(3-) + GDP(3-)  (mitochondrion)
   Genes: HGNC:17376

6. cytidylate kinase (CMP),mitochondrial (CYTK1m), EC 2.7.4.14, 2.7.4.25
   ATP(4-) + CMP(2-) ⇌ ADP(3-) + CDP(3-)  (mitochondrion)
   Genes: HGNC:27015

7. guanylate kinase (GMP:ATP), mitochondrial (GK1m), EC 2.7.4.8
   ATP(4-) + GMP(2-) ⇌ ADP(3-) + GDP(3-)  (mitochondrion)
   Genes: HGNC:4693

8. nucleoside-diphosphate kinase (ATP:dIDP), mitochondrial (NDPK10m), EC 2.7.4.6
   ATP(4-) + 2'-deoxyinosine-5'-diphosphate ⇌ ADP(3-) + dITP(4-)  (mitochondrion)
   Genes: HGNC:7852

9. nucleoside-diphosphate kinase (ATP:GDP), mitochondrial (NDPK1m), EC 2.7.4.6
   ATP(4-) + GDP(3-) ⇌ ADP(3-) + GTP(4-)  (mitochondrion)
   Genes: HGNC:20567 or HGNC:7852

10. nucleoside-diphosphate kinase (ATP:UDP), mitochondrial (NDPK2m), EC 2.7.4.6
   ATP(4-) + UDP(3-) ⇌ ADP(3-) + UTP(4-)  (mitochondrion)
   Genes: HGNC:7852

11. nucleoside-diphosphate kinase (ATP:CDP), mitochondrial (NDPK3m), EC 2.7.4.6
   ATP(4-) + CDP(3-) ⇌ ADP(3-) + CTP(4-)  (mitochondrion)
   Genes: HGNC:20567 or HGNC:7852

12. nucleoside-diphosphate kinase (ATP:dUDP), mitochondrial (NDPK6m), EC 2.7.4.6
   ATP(4-) + dUDP(3-) ⇌ ADP(3-) + dUTP  (mitochondrion)
   Genes: HGNC:20567 or HGNC:7852

13. nucleoside-diphosphate kinase (ATP:IDP), mitochondrial (NDPK9m), EC 2.7.4.6
   ATP(4-) + IDP(3-) ⇌ ADP(3-) + ITP(3-)  (mitochondrion)
   Genes: HGNC:7852

14. uridylate kinase (dUMP), mitochondrial (URIDK2m), EC 2.7.4.13, 2.7.4.4, 2.7.4.9
   ATP(4-) + dUMP(2-) ⇌ ADP(3-) + dUDP(3-)  (mitochondrion)
   Genes: HGNC:3061

15. cytidylate kinase (CMP,dGTP) (CYTK10)
   CMP(2-) + dGTP ⇌ CDP(3-) + dGDP(2-)  (cytoplasm)
   Genes: HGNC:18170

16. cytidylate kinase (CMP)(GTP) (CYTK3)
   CMP(2-) + GTP(4-) ⇌ CDP(3-) + GDP(3-)  (cytoplasm)
   Genes: HGNC:365 or HGNC:365 or HGNC:18170 or HGNC:27015

17. cytidylate kinase (CMP,UTP) (CYTK7)
   CMP(2-) + UTP(4-) ⇌ CDP(3-) + UDP(3-)  (cytoplasm)
   Genes: HGNC:18170

18. cytidylate kinase (CMP,dATP) (CYTK8)
   CMP(2-) + dATP(4-) ⇌ CDP(3-) + dADP(3-)  (cytoplasm)
   Genes: HGNC:18170

19. cytidylate kinase (CMP,dCTP) (CYTK9)
   CMP(2-) + dCTP ⇌ CDP(3-) + dCDP(3-)  (cytoplasm)
   Genes: HGNC:18170

20. UMP kinase (CTP) (UMPK2)
   CTP(4-) + UMP(2-) ⇌ CDP(3-) + UDP(3-)  (cytoplasm)
   Genes: HGNC:18170

21. cytidylate kinase (dCMP,UTP) (CYTK14)
   dCMP(2-) + UTP(4-) ⇌ dCDP(3-) + UDP(3-)  (cytoplasm)
   Genes: HGNC:18170

22. cytidylate kinase (dCMP,dGTP) (CYTK11)
   dCMP(2-) + dGTP ⇌ dCDP(3-) + dGDP(2-)  (cytoplasm)
   Genes: HGNC:18170

23. cytidylate kinase (dCMP,dCTP) (CYTK12)
   dCMP(2-) + dCTP ⇌ 2 dCDP(3-)  (cytoplasm)
   Genes: HGNC:18170

24. cytidylate kinase (dCMP,dATP) (CYTK13)
   dATP(4-) + dCMP(2-) ⇌ dADP(3-) + dCDP(3-)  (cytoplasm)
   Genes: HGNC:18170

25. UMP kinase (dATP) (UMPK5)
   dATP(4-) + UMP(2-) ⇌ dADP(3-) + UDP(3-)  (cytoplasm)
   Genes: HGNC:18170

26. UMP kinase (UTP) (UMPK3)
   UMP(2-) + UTP(4-) ⇌ 2 UDP(3-)  (cytoplasm)
   Genes: HGNC:18170

27. UMP kinase (GTP) (UMPK4)
   GTP(4-) + UMP(2-) ⇌ GDP(3-) + UDP(3-)  (cytoplasm)
   Genes: HGNC:18170

28. cytidylate kinase (dCMP)(GTP) (CYTK4)
   dCMP(2-) + GTP(4-) ⇌ dCDP(3-) + GDP(3-)  (cytoplasm)
   Genes: HGNC:365 or HGNC:365 or HGNC:18170 or HGNC:27015

29. nucleoside-diphosphatase (dCDP) (NDP6), EC 3.6.1.12, 3.6.1.6
   dCDP(3-) + H2O → dCMP(2-) + H+ + phosphate  (cytoplasm)
   Genes: HGNC:28777

30. UMP kinase (dCTP) (UMPK6)
   dCTP + UMP(2-) ⇌ dCDP(3-) + UDP(3-)  (cytoplasm)
   Genes: HGNC:18170

31. UMP kinase (dGTP) (UMPK7)
   dGTP + UMP(2-) ⇌ dGDP(2-) + UDP(3-)  (cytoplasm)
   Genes: HGNC:18170

32. cytidylate kinase (CMP,dGTP),nuclear (CYTK10n)
   CMP(2-) + dGTP ⇌ CDP(3-) + dGDP(2-)  (nucleus)
   Genes: HGNC:18170

33. cytidylate kinase (dCMP,CTP),nuclear (CYTK3n)
   CTP(4-) + dCMP(2-) ⇌ CDP(3-) + dCDP(3-)  (nucleus)
   Genes: HGNC:18170

34. cytidylate kinase (CMP),nuclear (CYTK5n)
   CMP(2-) + GTP(4-) ⇌ CDP(3-) + GDP(3-)  (nucleus)
   Genes: HGNC:18170

35. cytidylate kinase (CMP,CTP),nuclear (CYTK6n)
   CMP(2-) + CTP(4-) ⇌ 2 CDP(3-)  (nucleus)
   Genes: HGNC:18170

36. cytidylate kinase (CMP,UTP),nuclear (CYTK7n)
   CMP(2-) + UTP(4-) ⇌ CDP(3-) + UDP(3-)  (nucleus)
   Genes: HGNC:18170

37. cytidylate kinase (CMP,dATP),nuclear (CYTK8n)
   CMP(2-) + dATP(4-) ⇌ CDP(3-) + dADP(3-)  (nucleus)
   Genes: HGNC:18170

38. cytidylate kinase (CMP,dCTP),nuclear (CYTK9n)
   CMP(2-) + dCTP ⇌ CDP(3-) + dCDP(3-)  (nucleus)
   Genes: HGNC:18170

39. UMP kinase (CTP),nuclear (UMPK2n)
   CTP(4-) + UMP(2-) ⇌ CDP(3-) + UDP(3-)  (nucleus)
   Genes: HGNC:18170

40. cytidylate kinase (dCMP,CTP),nuclear (CYTK14n)
   dCMP(2-) + UTP(4-) ⇌ dCDP(3-) + UDP(3-)  (nucleus)
   Genes: HGNC:18170

41. cytidylate kinase (dCMP,dGTP),nuclear (CYTK11n)
   dCMP(2-) + dGTP ⇌ dCDP(3-) + dGDP(2-)  (nucleus)
   Genes: HGNC:18170

42. cytidylate kinase (dCMP,dCTP),nuclear (CYTK12n)
   dCMP(2-) + dCTP ⇌ 2 dCDP(3-)  (nucleus)
   Genes: HGNC:18170

43. cytidylate kinase (dCMP,dATP),nuclear (CYTK13n)
   dATP(4-) + dCMP(2-) ⇌ dADP(3-) + dCDP(3-)  (nucleus)
   Genes: HGNC:18170

44. UMP kinase (dATP),nuclear (UMPK5n)
   dATP(4-) + UMP(2-) ⇌ dADP(3-) + UDP(3-)  (nucleus)
   Genes: HGNC:18170

45. Deoxycytidine kinase, nuclear (UTP) (DCK2n), EC 2.7.1.74
   2'-deoxycytidine + UTP(4-) ⇌ dCMP(2-) + H+ + UDP(3-)  (nucleus)
   Genes: HGNC:2704

46. cytidylate kinase (dCMP),nuclear (CYTK2n), EC 2.7.4.13, 2.7.4.14, 2.7.4.25
   ATP(4-) + dCMP(2-) ⇌ ADP(3-) + dCDP(3-)  (nucleus)
   Genes: HGNC:18170

47. Deoxycytidine kinase, nuclear (ATP) (DCK1n), EC 2.7.1.145, 2.7.1.213, 2.7.1.74
   ATP(4-) + 2'-deoxycytidine ⇌ ADP(3-) + dCMP(2-) + H+  (nucleus)
   Genes: HGNC:2704

48. UMP kinase, nuclear (UMPKn), EC 2.7.4.14, 2.7.4.22, 2.7.4.4
   ATP(4-) + UMP(2-) ⇌ ADP(3-) + UDP(3-)  (nucleus)
   Genes: HGNC:18170

49. UMP kinase (UTP),nuclear (UMPK3n)
   UMP(2-) + UTP(4-) ⇌ 2 UDP(3-)  (nucleus)
   Genes: HGNC:18170

50. UMP kinase (GTP),nuclear (UMPK4n)
   GTP(4-) + UMP(2-) ⇌ GDP(3-) + UDP(3-)  (nucleus)
   Genes: HGNC:18170

51. cytidylate kinase (dCMP,GTP),nuclear (CYTK4n)
   dCMP(2-) + GTP(4-) ⇌ dCDP(3-) + GDP(3-)  (nucleus)
   Genes: HGNC:18170

52. UMP kinase (dCTP),nuclear (UMPK6n)
   dCTP + UMP(2-) ⇌ dCDP(3-) + UDP(3-)  (nucleus)
   Genes: HGNC:18170

53. UMP kinase (dGTP),nuclear (UMPK7n)
   dGTP + UMP(2-) ⇌ dGDP(2-) + UDP(3-)  (nucleus)
   Genes: HGNC:18170

54. deoxycytidine deaminase, nuclear (DCYTDn), EC 3.5.4.5
   2'-deoxycytidine + H2O + H+ → 2'-deoxyuridine + ammonium  (nucleus)
   Genes: HGNC:13203

55. deoxyguanosine kinase (DGNSKm), EC 2.7.1.113, 2.7.1.145, 2.7.1.74
   ATP(4-) + 2'-deoxyguanosine → ADP(3-) + dGMP(2-) + H+  (mitochondrion)
   Genes: HGNC:2858

56. nucleoside-diphosphatase (UDP), endoplasmic reticulum (NDP7er), EC 3.1.3.2, 3.6.1.5, 3.6.1.6
   H2O + UDP(3-) → H+ + phosphate + UMP(2-)  (endoplasmic reticulum)
   Genes: HGNC:14573 or HGNC:19721 or HGNC:3367

57. nucleoside-diphosphatase (UDP), Golgi apparatus (NDP7g), EC 3.1.3.2, 3.6.1.5, 3.6.1.6
   H2O + UDP(3-) → H+ + phosphate + UMP(2-)  (Golgi apparatus)
   Genes: HGNC:14573

58. nucleoside-diphosphate kinase (ATP:dIDP) (NDPK10), EC 2.7.4.6
   ATP(4-) + 2'-deoxyinosine-5'-diphosphate ⇌ ADP(3-) + dITP(4-)  (cytoplasm)
   Genes: HGNC:20461 or HGNC:20567 or (HGNC:7849 and HGNC:7850) or HGNC:7851

59. nucleoside-diphosphate kinase (ATP:dTDP), mitochondrial (NDPK4m), EC 2.7.4.6
   ATP(4-) + dTDP(3-) → ADP(3-) + dTTP(4-)  (mitochondrion)
   Genes: HGNC:7852

60. nucleoside-diphosphate kinase (ATP:dGDP), mitochondrial (NDPK5m), EC 2.7.4.6
   ATP(4-) + dGDP(2-) → ADP(3-) + dGTP  (mitochondrion)
   Genes: HGNC:20567 or HGNC:7852

61. nucleoside-diphosphate kinase (ATP:dCDP), mitochondrial (NDPK7m), EC 2.7.4.6
   ATP(4-) + dCDP(3-) → ADP(3-) + dCTP  (mitochondrion)
   Genes: HGNC:7852

62. nucleoside-diphosphate kinase (ATP:dADP), mitochondrial (NDPK8m), EC 2.7.4.6
   ATP(4-) + dADP(3-) → ADP(3-) + dATP(4-)  (mitochondrion)
   Genes: HGNC:20567 or HGNC:7852

63. 5-nucleotidase (dUMP),mitochondrial (NTD1m), EC 3.1.3.5, 3.1.3.89
   dUMP(2-) + H2O → 2'-deoxyuridine + phosphate  (mitochondrion)
   Genes: HGNC:15769

64. 5-nucleotidase (dTMP), mitochondrial (NTD5m), EC 3.1.3.35, 3.1.3.5, 3.1.3.89
   dTMP(2-) + H2O → phosphate + thymidine  (mitochondrion)
   Genes: HGNC:15769

65. sulfate adenylyltransferase (SADT), EC 2.7.7.4
   ATP(4-) + H+ + sulfate → 5'-adenylyl sulfate(2-) + diphosphate(3-)  (cytoplasm)
   Genes: HGNC:8603 or HGNC:8604